# Metabolic pathways - Glaciimonas sp. PAMC28666 (part 7 of 9)
KEGG pathway glc01100
Organism: Glaciimonas sp. PAMC28666 (Prokaryotes > Bacteria > Betaproteobacteria > Glaciimonas)
Derived from the reference map by orthology, which does not show that the pathway is active here.

Further reactions
- L-Glutamate <=> L-Glutamine. L-Glutamine + H2O <=> L-Glutamate + Ammonia (R00256, EC 6.3.5.5). Catalysed by carbamoyl-phosphate synthase large subunit: carB; carbamoyl-phosphate synthase small subunit: carA.
- L-Glutamate <=> D-Glutamate (R00260, EC 5.1.1.3). Catalysed by glutamate racemase: murI (JQN73_02915).
- 2-Oxoglutarate <=> L-Glutamate. 2 L-Glutamate + NADP+ <=> L-Glutamine + 2-Oxoglutarate + NADPH + H+ (R00114, EC 1.4.1.13). Catalysed by glutamate synthase (NADPH) large chain: JQN73_06240; glutamate synthase (NADPH) small chain: JQN73_06235.
- L-Glutamate <=> (S)-1-Pyrroline-5-carboxylate. (S)-1-Pyrroline-5-carboxylate + NAD+ + 2 H2O <=> L-Glutamate + NADH + H+ (R00707, EC 1.2.1.88). Catalysed by RHH-type transcriptional regulator, proline utilization regulon repressor / proline dehydrogenase / delta 1-pyrroline-5-carboxylate dehydrogenase: putA.
- 2-Oxoglutarate <=> L-Glutamate. L-Glutamate + NAD+ + H2O <=> 2-Oxoglutarate + Ammonia + NADH + H+ (R00243, EC 1.4.1.2, 1.4.1.3). Catalysed by glutamate dehydrogenase (NAD(P)+): JQN73_06780; glutamate dehydrogenase: JQN73_21560.
- Glyoxylate <=> 2-Hydroxy-3-oxopropanoate. 2 Glyoxylate <=> 2-Hydroxy-3-oxopropanoate + CO2 (R00013, EC 4.1.1.47). Catalysed by tartronate-semialdehyde synthase: gcl (JQN73_14065).
- Glyoxylate <=> Glycolate. Glycolate + NADP+ <=> Glyoxylate + NADPH + H+ (R00465, EC 1.1.1.79). Catalysed by glyoxylate/hydroxypyruvate/2-ketogluconate reductase: JQN73_08210, JQN73_17185; glyoxylate/hydroxypyruvate reductase: JQN73_09110.
- L-erythro-4-Hydroxyglutamate <=> L-1-Pyrroline-3-hydroxy-5-carboxylate. L-1-Pyrroline-3-hydroxy-5-carboxylate + NAD+ + 2 H2O <=> L-erythro-4-Hydroxyglutamate + NADH + H+ (R04444, EC 1.2.1.88). Catalysed by RHH-type transcriptional regulator, proline utilization regulon repressor / proline dehydrogenase / delta 1-pyrroline-5-carboxylate dehydrogenase: putA.
- L-erythro-4-Hydroxyglutamate <=> L-1-Pyrroline-3-hydroxy-5-carboxylate. L-1-Pyrroline-3-hydroxy-5-carboxylate + NADP+ + 2 H2O <=> L-erythro-4-Hydroxyglutamate + NADPH + H+ (R04445, EC 1.2.1.88). Catalysed by RHH-type transcriptional regulator, proline utilization regulon repressor / proline dehydrogenase / delta 1-pyrroline-5-carboxylate dehydrogenase: putA.
- L-erythro-4-Hydroxyglutamate <=> L-4-Hydroxyglutamate semialdehyde. L-erythro-4-Hydroxyglutamate + NADH + H+ <=> L-4-Hydroxyglutamate semialdehyde + NAD+ + H2O (R05051, EC 1.2.1.88). Catalysed by RHH-type transcriptional regulator, proline utilization regulon repressor / proline dehydrogenase / delta 1-pyrroline-5-carboxylate dehydrogenase: putA.
- (4R)-4-Hydroxy-2-oxoglutarate <=> L-erythro-4-Hydroxyglutamate. D-Aspartate + (4R)-4-Hydroxy-2-oxoglutarate <=> Oxaloacetate + L-erythro-4-Hydroxyglutamate (R05053, EC 2.6.1.21). Catalysed by D-alanine transaminase: JQN73_07835.
- Glyoxylate <=> Glycolate. Glycolate + Acceptor <=> Glyoxylate + Reduced acceptor (R00476, EC 1.1.99.14). Catalysed by glycolate dehydrogenase FAD-linked subunit: JQN73_12020; glycolate dehydrogenase FAD-binding subunit: glcE; glycolate dehydrogenase iron-sulfur subunit: glcF.
- L-Serine + Glyoxylate <=> Glycine + Hydroxypyruvate. L-Serine + Pyruvate <=> Hydroxypyruvate + L-Alanine (R00585, EC 2.6.1.51). Catalysed by alanine-glyoxylate transaminase / serine-glyoxylate transaminase / serine-pyruvate transaminase: JQN73_06310.
- Hydroxypyruvate <=> 2-Hydroxy-3-oxopropanoate (R01394, EC 5.3.1.22). Catalysed by hydroxypyruvate isomerase: hyi (JQN73_14070).
- Glycine <=> L-2-Amino-3-oxobutanoic acid. Acetyl-CoA + Glycine <=> CoA + L-2-Amino-3-oxobutanoic acid (R00371, EC 2.3.1.29). Catalysed by glycine C-acetyltransferase: kbl (JQN73_10990).
- Glycine <=> L-Threonine. L-Threonine <=> Glycine + Acetaldehyde (R00751, EC 4.1.2.48). Catalysed by threonine aldolase: ltaE (JQN73_03270).
- Pyruvate <=> (S)-Lactate. (S)-Lactate + 2 Ferricytochrome c <=> Pyruvate + 2 Ferrocytochrome c + 2 H+ (R00196, EC 1.1.2.3). Catalysed by L-lactate dehydrogenase (cytochrome): JQN73_00855.
- Acetate <=> Acetyl adenylate. ATP + Acetate <=> Diphosphate + Acetyl adenylate (R00316, EC 6.2.1.1). Catalysed by acetyl-CoA synthetase: acs, JQN73_15290, JQN73_20160.
- Acetyl adenylate <=> Acetyl-CoA. Acetyl adenylate + CoA <=> AMP + Acetyl-CoA (R00236, EC 6.2.1.1). Catalysed by acetyl-CoA synthetase: acs, JQN73_15290, JQN73_20160.
- Acetaldehyde <=> Acetate. Acetaldehyde + NADP+ + H2O <=> Acetate + NADPH + H+ (R00711, EC 1.2.1.-). Catalysed by aldehyde dehydrogenase: JQN73_04665.
- Methylphosphonate <=> alpha-D-Ribose 1-methylphosphonate 5-triphosphate. ATP + Methylphosphonate <=> alpha-D-Ribose 1-methylphosphonate 5-triphosphate + Adenine (R10185, EC 2.7.8.37). Catalysed by alpha-D-ribose 1-methylphosphonate 5-triphosphate synthase subunit PhnL: phnL (JQN73_07375); alpha-D-ribose 1-methylphosphonate 5-triphosphate synthase subunit PhnI: JQN73_07390; alpha-D-ribose 1-methylphosphonate 5-triphosphate synthase subunit PhnH: phnH (JQN73_07395); alpha-D-ribose 1-methylphosphonate 5-triphosphate synthase subunit PhnG: phnG (JQN73_07400).
- alpha-D-Ribose 1-methylphosphonate 5-triphosphate <=> alpha-D-Ribose 1-methylphosphonate 5-phosphate. alpha-D-Ribose 1-methylphosphonate 5-triphosphate + H2O <=> alpha-D-Ribose 1-methylphosphonate 5-phosphate + Diphosphate (R10186, EC 3.6.1.63). Catalysed by alpha-D-ribose 1-methylphosphonate 5-triphosphate diphosphatase: JQN73_07370.
- alpha-D-Ribose 1-methylphosphonate 5-phosphate <=> alpha-D-Ribose 1,2-cyclic phosphate 5-phosphate. alpha-D-Ribose 1-methylphosphonate 5-phosphate + S-Adenosyl-L-methionine + Reduced acceptor <=> alpha-D-Ribose 1,2-cyclic phosphate 5-phosphate + Methane + L-Methionine + 5'-Deoxyadenosine + Acceptor (R10204, EC 4.7.1.1). Catalysed by alpha-D-ribose 1-methylphosphonate 5-phosphate C-P lyase: JQN73_07385.
- Pyruvate <=> (R)-Lactate. (R)-Lactate + 2 Ferricytochrome c <=> Pyruvate + 2 Ferrocytochrome c + 2 H+ (R00197, EC 1.1.2.4). Catalysed by D-lactate dehydrogenase (cytochrome): JQN73_09705, JQN73_12010.
- Pyruvate <=> Acetyl-CoA. Pyruvate + CoA + NAD+ <=> Acetyl-CoA + CO2 + NADH + H+ (R00209, EC 1.2.1.104). Catalysed by pyruvate dehydrogenase E1 component: aceE (JQN73_13615), mdeB (JQN73_16465); dihydrolipoyl dehydrogenase: lpdA; pyruvate dehydrogenase E2 component (dihydrolipoyllysine-residue acetyltransferase): aceF (JQN73_13620).
- Pyruvate <=> L-Cysteine. L-Cysteine + H2O <=> Hydrogen sulfide + Pyruvate + Ammonia (R00782, EC 4.4.1.13). Catalysed by cysteine-S-conjugate beta-lyase: JQN73_00415, metC.
- L-Cystine <=> Thiocysteine. L-Cystine + H2O <=> Pyruvate + Ammonia + Thiocysteine (R02408, EC 4.4.1.13). Catalysed by cysteine-S-conjugate beta-lyase: JQN73_00415, metC.
- Pyruvate <=> D-Alanine. D-Alanine + 2-Oxoglutarate <=> Pyruvate + D-Glutamate (R01148, EC 2.6.1.21). Catalysed by D-alanine transaminase: JQN73_07835.
- D-Alanine <=> D-Alanyl-D-alanine. ATP + 2 D-Alanine <=> ADP + Orthophosphate + D-Alanyl-D-alanine (R01150, EC 6.3.2.4). Catalysed by D-alanine-D-alanine ligase: JQN73_06570.
- Pyruvate <=> D-Alanine. D-Amino acid + Pyruvate <=> 2-Oxo acid + D-Alanine (R01344, EC 2.6.1.21). Catalysed by D-alanine transaminase: JQN73_07835.
- Pyruvate <=> Mercaptopyruvate. Mercaptopyruvate + Thioredoxin <=> Hydrogen sulfide + Pyruvate + Thioredoxin disulfide (R03105, EC 2.8.1.2). Catalysed by thiosulfate/3-mercaptopyruvate sulfurtransferase: JQN73_11980.
- L-Cysteine <=> D-Cysteine (R00903, EC 5.1.1.10). Catalysed by amino-acid racemase: JQN73_06275.
- L-Cysteine + [Enzyme]-cysteine <=> [Enzyme]-S-sulfanylcysteine. [Enzyme]-cysteine + L-Cysteine <=> [Enzyme]-S-sulfanylcysteine + L-Alanine (R07460, EC 2.8.1.7). Catalysed by cysteine desulfurase: JQN73_17050.
- Sulfoacetaldehyde <=> Acetyl phosphate. Sulfoacetaldehyde + Orthophosphate <=> Acetyl phosphate + Sulfite (R05651, EC 2.3.3.15). Catalysed by sulfoacetaldehyde acetyltransferase: xsc (JQN73_01235).
- Taurine <=> Sulfoacetaldehyde. Taurine + H2O + 2 Ferricytochrome c <=> Sulfoacetaldehyde + Ammonia + 2 Ferrocytochrome c + 2 H+ (R01685, EC 1.4.2.-). Catalysed by taurine dehydrogenase small subunit: JQN73_01215; taurine dehydrogenase large subunit: JQN73_01220.
- Phosphoenolpyruvate <=> Pyruvate. Nucleoside triphosphate + Pyruvate <=> NDP + Phosphoenolpyruvate (R02320, EC 2.7.1.40). Catalysed by pyruvate kinase: pyk.
- Oxaloacetate <=> L-Aspartate. L-Aspartate + H2O + Oxygen <=> Oxaloacetate + Ammonia + Hydrogen peroxide (R00357, EC 1.4.3.16). Catalysed by L-aspartate oxidase: nadB.
- 2-Oxoglutarate <=> Succinyl-CoA. 2-Oxoglutarate + CoA + NAD+ <=> Succinyl-CoA + CO2 + NADH + H+ (R08549, EC 1.2.1.105). Catalysed by 2-oxoglutarate dehydrogenase E1 component: JQN73_19975; dihydrolipoyl dehydrogenase: lpdA; 2-oxoglutarate dehydrogenase E2 component (dihydrolipoamide succinyltransferase): odhB.
- L-Glutamine <=> D-Glutamine (R00579, EC 5.1.1.10). Catalysed by amino-acid racemase: JQN73_06275.
- (3S)-Citramalyl-CoA <=> (S)-2-Methylmalate. Succinyl-CoA + (S)-2-Methylmalate <=> Succinate + (3S)-Citramalyl-CoA (R03154, EC 2.8.3.22). Catalysed by itaconate CoA-transferase: JQN73_04410.
- 4-Hydroxybutanoic acid <=> Succinate semialdehyde. 4-Hydroxybutanoic acid + NAD+ <=> Succinate semialdehyde + NADH + H+ (R01644, EC 1.1.1.61). Catalysed by 4-hydroxybutyrate dehydrogenase: JQN73_16525.
- 2-Methylpropanoyl-CoA <=> 2-Methylprop-2-enoyl-CoA. 2-Methylpropanoyl-CoA + Acceptor <=> 2-Methylprop-2-enoyl-CoA + Reduced acceptor (R02661, EC 1.3.8.1, 1.3.8.7). Catalysed by butyryl-CoA dehydrogenase: JQN73_09725, JQN73_16870; acyl-CoA dehydrogenase: JQN73_04350, JQN73_04415, JQN73_08955, JQN73_16695, JQN73_16820.
- 2-Methylprop-2-enoyl-CoA <=> (S)-3-Hydroxyisobutyryl-CoA. 2-Methylprop-2-enoyl-CoA + H2O <=> (S)-3-Hydroxyisobutyryl-CoA (R04224, EC 4.2.1.17). Catalysed by enoyl-CoA hydratase: JQN73_11845.
- (S)-3-Hydroxyisobutyrate <=> (S)-Methylmalonate semialdehyde. (S)-3-Hydroxyisobutyrate + NAD+ <=> (S)-Methylmalonate semialdehyde + NADH + H+ (R05066, EC 1.1.1.31). Catalysed by 3-hydroxyisobutyrate dehydrogenase: mmsB (JQN73_02515), JQN73_17675.
- (S)-Methylmalonate semialdehyde <=> Propanoyl-CoA. (S)-Methylmalonate semialdehyde + CoA + NAD+ <=> Propanoyl-CoA + CO2 + NADH + H+ (R00935, EC 1.2.1.27). Catalysed by malonate-semialdehyde dehydrogenase (acetylating) / methylmalonate-semialdehyde dehydrogenase: JQN73_01360, JQN73_02520, JQN73_10940.
- (S)-Methylmalonate semialdehyde <=> L-3-Aminoisobutanoate. L-Alanine + (S)-Methylmalonate semialdehyde <=> Pyruvate + L-3-Aminoisobutanoate (R04187, EC 2.6.1.18). Catalysed by beta-alanine--pyruvate transaminase: JQN73_10935.
- D-Phenylalanine <=> Phenylpyruvate. D-Phenylalanine + H2O + Quinone <=> Phenylpyruvate + Ammonia + Hydroquinone (R01374, EC 1.4.5.1). Catalysed by D-amino-acid dehydrogenase: JQN73_01145, JQN73_05050, JQN73_06055, JQN73_09220, JQN73_21890.
- Phenylpyruvate <=> 2-Hydroxyphenylacetate. Phenylpyruvate + Oxygen <=> 2-Hydroxyphenylacetate + CO2 (R01372, EC 1.13.11.27). Catalysed by 4-hydroxyphenylpyruvate dioxygenase: hppD, JQN73_20795.
- D-Phenylalanine <=> Phenylpyruvate. D-Phenylalanine + 2-Oxoglutarate <=> Phenylpyruvate + D-Glutamate (R01582, EC 2.6.1.21). Catalysed by D-alanine transaminase: JQN73_07835.
- 2,5-Dihydroxybenzoate <=> Maleylpyruvate. 2,5-Dihydroxybenzoate + Oxygen <=> Maleylpyruvate (R02656, EC 1.13.11.4). Catalysed by gentisate 1,2-dioxygenase: gtdA (JQN73_16925).
- 3-Fumarylpyruvate <=> Fumarate + Pyruvate. 3-Fumarylpyruvate + H2O <=> Fumarate + Pyruvate (R01085, EC 3.7.1.20). Catalysed by fumarylpyruvate hydrolase: JQN73_14250, JQN73_20680.
- L-Phenylalanine <=> L-Tyrosine. Tetrahydrobiopterin + L-Phenylalanine + Oxygen <=> Dihydrobiopterin + L-Tyrosine + H2O (R01795, EC 1.14.16.1). Catalysed by phenylalanine-4-hydroxylase: JQN73_06980.
- Itaconate <=> Itaconyl-CoA. ATP + Itaconate + CoA <=> ADP + Orthophosphate + Itaconyl-CoA (R02404, EC 6.2.1.5). Catalysed by succinyl-CoA synthetase alpha subunit: sucD; succinyl-CoA synthetase beta subunit: sucC.
- Itaconate <=> Itaconyl-CoA. Succinyl-CoA + Itaconate <=> Succinate + Itaconyl-CoA (R02407, EC 2.8.3.-). Catalysed by itaconate CoA-transferase: JQN73_04410.
- 2-Deoxy-5-keto-D-gluconic acid 6-phosphate <=> 2-Deoxy-5-keto-D-gluconic acid. 2-Deoxy-5-keto-D-gluconic acid + ATP <=> 2-Deoxy-5-keto-D-gluconic acid 6-phosphate + ADP (R05661, EC 2.7.1.92). Catalysed by 5-dehydro-2-deoxygluconokinase: iolC (JQN73_01380).
- D-Fructose 6-phosphate <=> D-Fructose 1,6-bisphosphate. Diphosphate + D-Fructose 6-phosphate <=> Orthophosphate + D-Fructose 1,6-bisphosphate (R00764, EC 2.7.1.90). Catalysed by ATP-dependent phosphofructokinase / diphosphate-dependent phosphofructokinase: JQN73_09385.
- D-Ribulose 5-phosphate <=> D-Ribulose. ATP + D-Ribulose <=> ADP + D-Ribulose 5-phosphate (R01526, EC 2.7.1.16). Catalysed by ribulokinase: JQN73_17860.
- GTP <=> Guanosine 3'-diphosphate 5'-triphosphate. ATP + GTP <=> AMP + Guanosine 3'-diphosphate 5'-triphosphate (R00429, EC 2.7.6.5). Catalysed by GTP pyrophosphokinase: JQN73_01840; GTP diphosphokinase / guanosine-3',5'-bis(diphosphate) 3'-diphosphatase: JQN73_01000.
- Guanosine 3'-diphosphate 5'-triphosphate <=> Guanosine 3',5'-bis(diphosphate). Guanosine 3'-diphosphate 5'-triphosphate + H2O <=> Guanosine 3',5'-bis(diphosphate) + Orthophosphate (R03409, EC 3.6.1.11, 3.6.1.40). Catalysed by exopolyphosphatase / guanosine-5'-triphosphate,3'-diphosphate pyrophosphatase: JQN73_20030.
- Guanosine 3',5'-bis(diphosphate) <=> GDP. Guanosine 3',5'-bis(diphosphate) + H2O <=> GDP + Diphosphate (R00336, EC 3.1.7.2). Catalysed by GTP diphosphokinase / guanosine-3',5'-bis(diphosphate) 3'-diphosphatase: JQN73_01000.
- GDP <=> GTP. GTP + Pyruvate <=> GDP + Phosphoenolpyruvate (R00430, EC 2.7.1.40). Catalysed by pyruvate kinase: pyk.
- GTP <=> 3',5'-Cyclic GMP. GTP <=> 3',5'-Cyclic GMP + Diphosphate (R00434, EC 4.6.1.1). Catalysed by adenylate cyclase: JQN73_10320.
- Xanthosine 5'-phosphate <=> Xanthosine. Xanthosine 5'-phosphate + H2O <=> Xanthosine + Orthophosphate (R02719, EC 3.1.3.5). Catalysed by 5'-nucleotidase: JQN73_12545; 5'/3'-nucleotidase: surE.
- Xanthosine <=> Xanthine. Xanthosine + Orthophosphate <=> Xanthine + alpha-D-Ribose 1-phosphate (R02297, EC 2.4.2.1). Catalysed by purine/pyrimidine-nucleoside phosphorylase: JQN73_14780.
- dGTP <=> dGMP. dGTP + H2O <=> dGMP + Diphosphate (R01855, EC 3.6.1.-). Catalysed by XTP/dITP diphosphohydrolase: rdgB (JQN73_19315).
- dGTP <=> Deoxyguanosine. dGTP + H2O <=> Deoxyguanosine + Triphosphate (R01856, EC 3.1.5.1). Catalysed by dGTPase: JQN73_10185.
- Deoxyguanosine <=> dGMP. dGMP + H2O <=> Deoxyguanosine + Orthophosphate (R01968, EC 3.1.3.5). Catalysed by 5'-nucleotidase: JQN73_12545; 5'/3'-nucleotidase: surE.
- Dihydrofolate <=> Folate. Dihydrofolate + NAD+ <=> Folate + NADH + H+ (R02235, EC 1.5.1.3). Catalysed by dihydrofolate reductase: JQN73_03795.
- Folate <=> Tetrahydrofolate. Tetrahydrofolate + 2 NAD+ <=> Folate + 2 NADH + 2 H+ (R00937, EC 1.5.1.3). Catalysed by dihydrofolate reductase: JQN73_03795.
- Tetrahydrofolate <=> 10-Formyltetrahydrofolate. 10-Formyltetrahydrofolate + H2O <=> Formate + Tetrahydrofolate (R00944, EC 3.5.1.10). Catalysed by formyltetrahydrofolate deformylase: purU (JQN73_03755), purU (JQN73_15245).
- Folinic acid <=> 5,10-Methenyltetrahydrofolate. ATP + Folinic acid + H+ <=> ADP + Orthophosphate + 5,10-Methenyltetrahydrofolate (R02301, EC 6.3.3.2). Catalysed by 5-formyltetrahydrofolate cyclo-ligase: JQN73_07015.
- Tetrahydrofolate <=> 10-Formyltetrahydrofolate. L-Methionyl-tRNA + 10-Formyltetrahydrofolate <=> Tetrahydrofolate + N-Formylmethionyl-tRNA (R03940, EC 2.1.2.9). Catalysed by methionyl-tRNA formyltransferase: JQN73_07360, JQN73_19255.
- Tetrahydrofolate <=> 5,10-Methenyltetrahydrofolate. 5'-Phosphoribosylglycinamide + 5,10-Methenyltetrahydrofolate + H2O <=> 5'-Phosphoribosyl-N-formylglycinamide + Tetrahydrofolate (R04326, EC 2.1.2.2). Catalysed by phosphoribosylglycinamide formyltransferase 1: JQN73_15370.
- Folate <=> Tetrahydrofolate. Tetrahydrofolate + 2 NADP+ <=> Folate + 2 NADPH + 2 H+ (R00940, EC 1.5.1.3). Catalysed by dihydrofolate reductase: JQN73_03795.
- Dihydrofolate <=> Folate. Dihydrofolate + NADP+ <=> Folate + NADPH + H+ (R02236, EC 1.5.1.3). Catalysed by dihydrofolate reductase: JQN73_03795.
- L-Methionine <=> Methanethiol. O-Acetyl-L-homoserine + Methanethiol <=> L-Methionine + Acetate (R00651, EC 2.5.1.49). Catalysed by O-acetylhomoserine (thiol)-lyase: JQN73_03610, JQN73_21215.
- Thiosulfate <=> Sulfite. Thiosulfate + Cyanide ion <=> Sulfite + Thiocyanate (R01931, EC 2.8.1.1). Catalysed by thiosulfate/3-mercaptopyruvate sulfurtransferase: JQN73_11980.
- Sulfite <=> Sulfate. Sulfite + H2O + 2 Ferricytochrome c <=> Sulfate + 2 Ferrocytochrome c + 2 H+ (R00528, EC 1.8.2.1). Catalysed by sulfite dehydrogenase (cytochrome) subunit A: JQN73_01190.
- P1,P4-Bis(5'-adenosyl)tetraphosphate <=> ADP. P1,P4-Bis(5'-adenosyl)tetraphosphate + H2O <=> 2 ADP (R00125, EC 3.6.1.41). Catalysed by bis(5'-nucleosyl)-tetraphosphatase (symmetrical): JQN73_12345.
- AMP <=> Adenine. AMP + H2O <=> Adenine + D-Ribose 5-phosphate (R00182, EC 3.2.2.4). Catalysed by AMP nucleosidase: JQN73_06270.
- AMP <=> Adenosine. ATP + Adenosine <=> ADP + AMP (R00185, EC 2.7.1.20). Catalysed by adenosine kinase: JQN73_12195.
- Adenosine <=> Adenine. Adenosine + Orthophosphate <=> Adenine + alpha-D-Ribose 1-phosphate (R01561, EC 2.4.2.1). Catalysed by purine-nucleoside/S-methyl-5'-thioadenosine phosphorylase / adenosine deaminase: pgeF; purine/pyrimidine-nucleoside phosphorylase: JQN73_14780.
- ATP <=> 3',5'-Cyclic AMP. ATP <=> 3',5'-Cyclic AMP + Diphosphate (R00089, EC 4.6.1.1). Catalysed by adenylate cyclase: JQN73_10320.
- dATP <=> dADP. dATP + Pyruvate <=> dADP + Phosphoenolpyruvate (R01138, EC 2.7.1.40). Catalysed by pyruvate kinase: pyk.
- dADP <=> dAMP. ATP + dAMP <=> ADP + dADP (R01547, EC 2.7.4.3). Catalysed by adenylate kinase: adk.
- dAMP <=> Deoxyadenosine. dAMP + H2O <=> Deoxyadenosine + Orthophosphate (R02088, EC 3.1.3.5). Catalysed by 5'-nucleotidase: JQN73_12545; 5'/3'-nucleotidase: surE.
- S-Sulfanylglutathione <=> Sulfite. S-Sulfanylglutathione + Oxygen + H2O <=> Glutathione + Sulfite (R08678, EC 1.13.11.18). Catalysed by sulfur dioxygenase: JQN73_16340.
- Methanesulfonic acid <=> Sulfite. Methanesulfonic acid + Reduced FMN + Oxygen <=> FMN + Sulfite + H2O + Formaldehyde (R10206, EC 1.14.14.34, 1.14.14.5). Catalysed by FMN reductase: ssuE (JQN73_17300); alkanesulfonate monooxygenase: JQN73_06385, ssuD (JQN73_17315).
- Cob(I)yrinate a,c diamide <=> Adenosyl cobyrinate a,c diamide. Cob(I)yrinate a,c diamide + ATP <=> Adenosyl cobyrinate a,c diamide + Triphosphate (R05220, EC 2.5.1.17). Catalysed by cob(I)alamin adenosyltransferase: JQN73_12005; cob(I)alamin adenosyltransferase: cobO.
- Hypoxanthine <=> Adenine. Adenine + H2O <=> Hypoxanthine + Ammonia (R01244, EC 3.5.4.2). Catalysed by adenine deaminase: JQN73_02585.
- Dimethylallyl diphosphate <=> tRNA containing 6-isopentenyladenosine. Dimethylallyl diphosphate + tRNA adenine <=> Diphosphate + tRNA containing 6-isopentenyladenosine (R01122, EC 2.5.1.75). Catalysed by tRNA dimethylallyltransferase: miaA (JQN73_13510).
- 3-Methyl-2-oxobutanoic acid <=> L-Valine. L-Valine + Pyruvate <=> 3-Methyl-2-oxobutanoic acid + L-Alanine (R01215, EC 2.6.1.66). Catalysed by alanine-synthesizing transaminase: JQN73_19285.
- alpha-D-Glucose <=> D-Fructose (R00878, EC 5.3.1.5). Catalysed by xylose isomerase: xylA (JQN73_09630).
- D-Fructose <=> D-Fructose 6-phosphate. ATP + D-Fructose <=> ADP + D-Fructose 6-phosphate (R00760, EC 2.7.1.4). Catalysed by fructokinase: JQN73_13680.
- D-Fructose 1-phosphate <=> Glycerone phosphate. D-Fructose 1-phosphate <=> Glycerone phosphate + D-Glyceraldehyde (R02568, EC 4.1.2.13). Catalysed by fructose-bisphosphate aldolase, class I: JQN73_21565; fructose-bisphosphate aldolase, class II: JQN73_05775.
- D-Mannose <=> D-Mannose 6-phosphate. Protein N(pi)-phospho-L-histidine + D-Mannose <=> Protein histidine + D-Mannose 6-phosphate (R02630, EC 2.7.1.191). Catalysed by mannose PTS system EIIA component: JQN73_07655.
- alpha-D-Glucose <=> beta-D-Glucose (R01602, EC 5.1.3.3). Catalysed by aldose 1-epimerase: JQN73_09620, JQN73_22215.
- beta-D-Glucose <=> beta-D-Glucose 6-phosphate. ATP + beta-D-Glucose <=> ADP + beta-D-Glucose 6-phosphate (R01600, EC 2.7.1.2). Catalysed by glucokinase: JQN73_02865.
- beta-D-Glucose <=> beta-D-Glucose 6-phosphate. Polyphosphate + beta-D-Glucose <=> Polyphosphate + beta-D-Glucose 6-phosphate (R02187, EC 2.7.1.63). Catalysed by polyphosphate glucokinase: JQN73_17285.
- CTP <=> CMP. CTP + H2O <=> CMP + Diphosphate (R00515, EC 3.6.1.-). Catalysed by nucleoside triphosphate pyrophosphatase: maf (JQN73_04825).
- CMP <=> Cytidine. CMP + H2O <=> Cytidine + Orthophosphate (R00511, EC 3.1.3.5). Catalysed by 5'-nucleotidase: JQN73_12545; 5'/3'-nucleotidase: surE.
- Uracil <=> Cytosine. Cytosine + H2O <=> Uracil + Ammonia (R00974, EC 3.5.4.1). Catalysed by cytosine/creatinine deaminase: JQN73_03210.
- Cytidine <=> Cytosine. Cytidine + Orthophosphate <=> Cytosine + alpha-D-Ribose 1-phosphate (R02296, EC 2.4.2.2). Catalysed by purine/pyrimidine-nucleoside phosphorylase: JQN73_14780.
- CDP <=> CMP. ATP + CMP <=> ADP + CDP (R00512, EC 2.7.4.25). Catalysed by CMP/dCMP kinase: JQN73_05480.
- dCTP <=> dUTP. dCTP + H2O <=> dUTP + Ammonia (R02325, EC 3.5.4.13). Catalysed by dCTP deaminase: JQN73_03805.
- dUDP <=> dUMP. ATP + dUMP <=> ADP + dUDP (R02098, EC 2.7.4.9). Catalysed by dTMP kinase: JQN73_00915.
- D-Lysine <=> 6-Amino-2-oxohexanoate. D-Lysine + 2-Oxo acid <=> 6-Amino-2-oxohexanoate + D-Amino acid (R02851, EC 2.6.1.21). Catalysed by D-alanine transaminase: JQN73_07835.
- L-Pipecolate <=> Delta1-Piperideine-2-carboxylate. L-Pipecolate + NAD+ <=> Delta1-Piperideine-2-carboxylate + NADH + H+ (R02201, EC 1.5.1.1). Catalysed by 1-piperideine-2-carboxylate/1-pyrroline-2-carboxylate reductase [NAD(P)H]: JQN73_04585.
- L-Serine <=> D-Serine (R00589, EC 5.1.1.10). Catalysed by amino-acid racemase: JQN73_06275.
- D-Serine <=> Pyruvate. D-Serine <=> Pyruvate + Ammonia (R00221, EC 4.3.1.18). Catalysed by D-serine dehydratase: JQN73_15595, JQN73_22130.
- L-Serine <=> Dehydroalanine. L-Serine <=> Dehydroalanine + H2O (R00590, EC 4.3.1.17). Catalysed by L-serine dehydratase: JQN73_15250, JQN73_21605; L-serine/L-threonine ammonia-lyase: JQN73_09035.
- L-Serine <=> 5,10-Methylenetetrahydromethanopterin. L-Serine + 5,6,7,8-Tetrahydromethanopterin <=> 5,10-Methylenetetrahydromethanopterin + Glycine + H2O (R09099, EC 2.1.2.1). Catalysed by glycine hydroxymethyltransferase: JQN73_14420, JQN73_15165.
- D-Glycerate <=> 2-Hydroxy-3-oxopropanoate. D-Glycerate + NAD+ <=> 2-Hydroxy-3-oxopropanoate + NADH + H+ (R01745, EC 1.1.1.60). Catalysed by 2-hydroxy-3-oxopropionate reductase: JQN73_01205, glxR (JQN73_14075), JQN73_21985.
- D-Glycerate <=> 2-Hydroxy-3-oxopropanoate. D-Glycerate + NADP+ <=> 2-Hydroxy-3-oxopropanoate + NADPH + H+ (R01747, EC 1.1.1.60). Catalysed by 2-hydroxy-3-oxopropionate reductase: JQN73_01205, glxR, JQN73_21985.
- Chitin <=> N-Acetyl-D-glucosamine. Chitin + H2O <=> N-Acetyl-D-glucosamine + Chitin (R01206, EC 3.2.1.14). Catalysed by chitinase: JQN73_08050.
- N-Acetyl-D-glucosamine <=> N-Acetyl-alpha-D-glucosamine 1-phosphate. N-Acetyl-D-glucosamine + ATP <=> N-Acetyl-alpha-D-glucosamine 1-phosphate + ADP (R08968, EC 2.7.1.162, 2.7.1.-). Catalysed by N-acetylmuramate 1-kinase: JQN73_13320.
- Chitin <=> Chitobiose. Chitin + H2O <=> Chitobiose + Chitin (R02334, EC 3.2.1.14). Catalysed by chitinase: JQN73_08050.
- Chitobiose <=> N-Acetyl-D-glucosamine. Chitobiose + H2O <=> 2 N-Acetyl-D-glucosamine (R00022, EC 3.2.1.52). Catalysed by beta-N-acetylhexosaminidase: nagZ (JQN73_03390).
- Uroporphyrinogen I <=> Coproporphyrinogen I. Uroporphyrinogen I <=> Coproporphyrinogen I + 4 CO2 (R04972, EC 4.1.1.37). Catalysed by uroporphyrinogen decarboxylase: JQN73_08460.
- Protoporphyrin <=> Magnesium protoporphyrin. ATP + Protoporphyrin + Magnesium cation + H2O <=> ADP + Orthophosphate + Magnesium protoporphyrin + 2 H+ (R03877, EC 6.6.1.1). Catalysed by magnesium chelatase subunit D: JQN73_08165.
- Heme <=> Heme O. Heme + H2O + trans,trans-Farnesyl diphosphate <=> Heme O + Diphosphate (R07411, EC 2.5.1.141). Catalysed by heme o synthase: JQN73_05960.
- Heme O <=> Heme A. Heme O + H2O + 2 Acceptor <=> Heme A + 2 Reduced acceptor (R07412, EC 1.17.99.9). Catalysed by heme a synthase: JQN73_05965.
- L-Proline <=> 1-Pyrroline-2-carboxylate. L-Proline + NAD+ <=> 1-Pyrroline-2-carboxylate + NADH + H+ (R01246, EC 1.5.1.1). Catalysed by 1-piperideine-2-carboxylate/1-pyrroline-2-carboxylate reductase [NAD(P)H]: JQN73_04585.
- L-Proline <=> 1-Pyrroline-2-carboxylate. L-Proline + NADP+ <=> 1-Pyrroline-2-carboxylate + NADPH + H+ (R01249, EC 1.5.1.1). Catalysed by 1-piperideine-2-carboxylate/1-pyrroline-2-carboxylate reductase [NAD(P)H]: JQN73_04585.
- L-Proline <=> Hydroxyproline. L-Proline + 2-Oxoglutarate + Oxygen <=> Hydroxyproline + Succinate + CO2 (R01252, EC 1.14.11.2). Catalysed by prolyl 4-hydroxylase: JQN73_20260.
- Hydroxyproline <=> L-1-Pyrroline-3-hydroxy-5-carboxylate. Hydroxyproline + NAD+ <=> L-1-Pyrroline-3-hydroxy-5-carboxylate + NADH + H+ (R03291, EC 1.5.1.2). Catalysed by pyrroline-5-carboxylate reductase: JQN73_12070.
- Hydroxyproline <=> L-1-Pyrroline-3-hydroxy-5-carboxylate. Hydroxyproline + NADP+ <=> L-1-Pyrroline-3-hydroxy-5-carboxylate + NADPH + H+ (R03293, EC 1.5.1.2). Catalysed by pyrroline-5-carboxylate reductase: JQN73_12070.
- L-Proline <=> D-Proline (R01255, EC 5.1.1.4). Catalysed by proline racemase: JQN73_04590.
- alpha-D-Ribose 1-phosphate <=> D-Ribose 5-phosphate (R01057, EC 5.4.2.2). Catalysed by phosphoglucomutase: JQN73_22310; phosphomannomutase / phosphoglucomutase: JQN73_12445.
- UMP <=> UTP. UTP + H2O <=> UMP + Diphosphate (R00662, EC 3.6.1.-). Catalysed by nucleoside triphosphate pyrophosphatase: maf; UTP pyrophosphatase: JQN73_04140.
- UMP <=> Uridine. UMP + H2O <=> Uridine + Orthophosphate (R00963, EC 3.1.3.5). Catalysed by 5'-nucleotidase: JQN73_12545; 5'/3'-nucleotidase: surE.
- UMP <=> Uracil. UMP + Diphosphate <=> Uracil + 5-Phospho-alpha-D-ribose 1-diphosphate (R00966, EC 2.4.2.9). Catalysed by uracil phosphoribosyltransferase: upp (JQN73_02675); pyrimidine operon attenuation protein / uracil phosphoribosyltransferase: pyrR (JQN73_12325).
- Riboflavin <=> FMN. FMN + H2O <=> Riboflavin + Orthophosphate (R00548, EC 3.1.3.102, 3.1.3.2). Catalysed by acid phosphatase (class A): JQN73_02005; FMN hydrolase / 5-amino-6-(5-phospho-D-ribitylamino)uracil phosphatase: JQN73_10795.
- Thiamin diphosphate <=> Thiamin monophosphate. Thiamin diphosphate + H2O <=> Thiamin monophosphate + Orthophosphate (R00615, EC 3.6.1.-). Catalysed by ribosome biogenesis GTPase / thiamine phosphate phosphatase: rsgA.
- Thiamin diphosphate <=> Thiamin triphosphate. Thiamin diphosphate + ADP <=> Thiamin triphosphate + AMP (R11319, EC 2.7.4.3). Catalysed by adenylate kinase: adk.
- Inositol 1-phosphate <=> myo-Inositol. Inositol 1-phosphate + H2O <=> myo-Inositol + Orthophosphate (R01185, EC 3.1.3.25). Catalysed by myo-inositol-1(or 4)-monophosphatase: JQN73_19150.
